filtered-Reactions.tbl (DriesClose/Validation-PaRMMoSaHN): glycolysis II (from fructose 6-phosphate)
Organism: an organism or community that the file does not name
35 reactions and 14 genes.

1. 2-phospho-D-glycerate hydro-lyase (phosphoenolpyruvate-forming) (rxn00459_c0), EC 4.2.1.11
   2-Phospho-D-glycerate <-> H2O + Phosphoenolpyruvate  (cytosol)
   Genes: EGBHEG_25955
   KEGG R00658; MetaNetX MNXR97932

2. ATP:pyruvate 2-O-phosphotransferase (rxn00148_c0), EC 2.7.1.40
   H+ + ADP + Phosphoenolpyruvate -> Pyruvate + ATP  (cytosol)
   Genes: EGBHEG_06850 or EGBHEG_25260
   KEGG R00200; MetaNetX MNXR103371

3. GTP:pyruvate 2-O-phosphotransferase (rxn00304_c0), EC 2.7.1.40
   H+ + Phosphoenolpyruvate + GDP -> Pyruvate + GTP  (cytosol)
   Genes: EGBHEG_06850 or EGBHEG_25260
   KEGG R00430; MetaNetX MNXR100460

4. CTP:pyruvate 2-O-phosphotransferase (rxn00411_c0), EC 2.7.1.40
   H+ + Phosphoenolpyruvate + CDP -> Pyruvate + CTP  (cytosol)
   Genes: EGBHEG_06850 or EGBHEG_25260
   KEGG R00572; MetaNetX MNXR103373

5. CTP:D-fructose-6-phosphate 1-phosphotransferase (rxn00554_c0), EC 2.7.1.11
   CTP + D-fructose-6-phosphate -> H+ + CDP + D-fructose-1,6-bisphosphate  (cytosol)
   Genes: EGBHEG_06845 or EGBHEG_18480
   KEGG R00767; MetaNetX MNXR106674

6. D-fructose-1,6-bisphosphate D-glyceraldehyde-3-phosphate-lyase (glycerone-phosphate-forming) (rxn00786_c0), EC 4.1.2.13, 4.1.2.7
   D-fructose-1,6-bisphosphate <-> Glycerone-phosphate + Glyceraldehyde3-phosphate  (cytosol)
   Genes: EGBHEG_00765 or EGBHEG_16535
   KEGG R01068; MetaNetX MNXR99459

7. D-glyceraldehyde-3-phosphate aldose-ketose-isomerase (rxn00747_c0), EC 5.3.1.1
   Glyceraldehyde3-phosphate <-> Glycerone-phosphate  (cytosol)
   Genes: EGBHEG_07860 or EGBHEG_25940
   KEGG R01015; MetaNetX MNXR104918

8. Sedoheptulose 1,7-bisphosphate D-glyceraldehyde-3-phosphate-lyase (rxn01334_c0), EC 4.1.2.13, 4.1.2.7
   Sedoheptulose 1,7-bisphosphate <-> Glycerone-phosphate + D-Erythrose4-phosphate  (cytosol)
   Genes: EGBHEG_00765 or EGBHEG_16535
   KEGG R01829; MetaNetX MNXR99461

9. D-Fructose 1-phosphate D-glyceraldehyde-3-phosphate-lyase (rxn01870_c0), EC 4.1.2.13, 4.1.2.7
   D-fructose-1-phosphate <-> Glycerone-phosphate + D-Glyceraldehyde  (cytosol)
   Genes: EGBHEG_00765 or EGBHEG_16535
   KEGG R02568; MetaNetX MNXR99460

10. beta-D-fructose-1,6-bisphosphate D-glyceraldehyde-3-phosphate-lyase (glycerone-phosphate-forming) (rxn15116_c0), EC 4.1.2.13, 4.1.2.7
   1,6-di-O-phosphonato-beta-D-fructofuranose <-> Glycerone-phosphate + Glyceraldehyde3-phosphate  (cytosol)
   Genes: EGBHEG_00765 or EGBHEG_16535

11. D-Glyceraldehyde-3-phosphate:NAD+ oxidoreductase(phosphorylating) (rxn00781_c0), EC 1.2.1.12
   Phosphate + NAD + Glyceraldehyde3-phosphate <-> H+ + NADH + 1,3-Bisphospho-D-glycerate  (cytosol)
   Genes: EGBHEG_25930
   KEGG R01061; MetaNetX MNXR100040

12. ATP:3-phospho-D-glycerate 1-phosphotransferase (rxn01100_c0), EC 2.7.2.3
   ATP + 3-Phosphoglycerate <-> ADP + 1,3-Bisphospho-D-glycerate  (cytosol)
   Genes: EGBHEG_25935
   KEGG R01512; MetaNetX MNXR102538

13. CTP:Sedoheptulose 7-phosphate 1-phosphotransferase (rxn01346_c0), EC 2.7.1.11
   CTP + Sedoheptulose7-phosphate -> H+ + CDP + Sedoheptulose 1,7-bisphosphate  (cytosol)
   Genes: EGBHEG_06845 or EGBHEG_18480

14. CTP:D-Tagatose 6-phosphate 1-phosphotransferase (rxn02315_c0), EC 2.7.1.11
   CTP + D-Tagatose 6-phosphate -> H+ + CDP + D-Tagatose 1,6-biphosphate  (cytosol)
   Genes: EGBHEG_06845 or EGBHEG_18480
   KEGG R03237; MetaNetX MNXR108039

15. CTP:D-fructose-6-phosphate 1-phosphotransferase (rxn15063_c0), EC 2.7.1.11
   CTP + 6-O-phosphonato-beta-D-fructofuranose -> H+ + CDP + 1,6-di-O-phosphonato-beta-D-fructofuranose  (cytosol)
   Genes: EGBHEG_06845 or EGBHEG_18480

16. UTP:pyruvate 2-O-phosphotransferase (rxn00460_c0), EC 2.7.1.40
   H+ + UDP + Phosphoenolpyruvate -> Pyruvate + UTP  (cytosol)
   Genes: EGBHEG_06850 or EGBHEG_25260
   KEGG R00659; MetaNetX MNXR103372

17. UTP:D-fructose-6-phosphate 1-phosphotransferase (rxn00556_c0), EC 2.7.1.11
   UTP + D-fructose-6-phosphate -> H+ + UDP + D-fructose-1,6-bisphosphate  (cytosol)
   Genes: EGBHEG_06845 or EGBHEG_18480
   KEGG R00769; MetaNetX MNXR106676

18. UTP:Sedoheptulose 7-phosphate 1-phosphotransferase (rxn01347_c0), EC 2.7.1.11
   UTP + Sedoheptulose7-phosphate -> H+ + UDP + Sedoheptulose 1,7-bisphosphate  (cytosol)
   Genes: EGBHEG_06845 or EGBHEG_18480

19. UTP:D-Tagatose 6-phosphate 1-phosphotransferase (rxn02316_c0), EC 2.7.1.11
   UTP + D-Tagatose 6-phosphate -> H+ + UDP + D-Tagatose 1,6-biphosphate  (cytosol)
   Genes: EGBHEG_06845 or EGBHEG_18480
   KEGG R03238; MetaNetX MNXR108040

20. UTP:D-fructose-6-phosphate 1-phosphotransferase (rxn15065_c0), EC 2.7.1.11
   UTP + 6-O-phosphonato-beta-D-fructofuranose -> H+ + UDP + 1,6-di-O-phosphonato-beta-D-fructofuranose  (cytosol)
   Genes: EGBHEG_06845 or EGBHEG_18480

21. ITP:pyruvate 2-O-phosphotransferase (rxn00517_c0), EC 2.7.1.40
   H+ + Phosphoenolpyruvate + IDP -> Pyruvate + ITP  (cytosol)
   Genes: EGBHEG_06850 or EGBHEG_25260
   KEGG R00724; MetaNetX MNXR103374

22. ITP:D-fructose-6-phosphate 1-phosphotransferase (rxn00557_c0), EC 2.7.1.11
   ITP + D-fructose-6-phosphate -> H+ + IDP + D-fructose-1,6-bisphosphate  (cytosol)
   Genes: EGBHEG_06845 or EGBHEG_18480
   KEGG R00770; MetaNetX MNXR106677

23. ITP:Sedoheptulose 7-phosphate 1-phosphotransferase (rxn01348_c0), EC 2.7.1.11
   ITP + Sedoheptulose7-phosphate -> H+ + IDP + Sedoheptulose 1,7-bisphosphate  (cytosol)
   Genes: EGBHEG_06845 or EGBHEG_18480

24. ITP:D-Tagatose 6-phosphate 1-phosphotransferase (rxn02317_c0), EC 2.7.1.11
   ITP + D-Tagatose 6-phosphate -> H+ + IDP + D-Tagatose 1,6-biphosphate  (cytosol)
   Genes: EGBHEG_06845 or EGBHEG_18480
   KEGG R03239; MetaNetX MNXR108041

25. ITP:D-fructose-6-phosphate 1-phosphotransferase (rxn15066_c0), EC 2.7.1.11
   ITP + 6-O-phosphonato-beta-D-fructofuranose -> H+ + IDP + 1,6-di-O-phosphonato-beta-D-fructofuranose  (cytosol)
   Genes: EGBHEG_06845 or EGBHEG_18480

26. dATP:pyruvate 2-O-phosphotransferase (rxn00840_c0), EC 2.7.1.40
   H+ + Phosphoenolpyruvate + dADP -> Pyruvate + dATP  (cytosol)
   Genes: EGBHEG_06850 or EGBHEG_25260
   KEGG R01138; MetaNetX MNXR97145

27. dGTP:pyruvate 2-O-phosphotransferase (rxn01354_c0), EC 2.7.1.40
   H+ + Phosphoenolpyruvate + dGDP -> Pyruvate + dGTP  (cytosol)
   Genes: EGBHEG_06850 or EGBHEG_25260
   KEGG R01858; MetaNetX MNXR95613

28. NTP:pyruvate O2-phosphotransferase (rxn01667_c0), EC 2.7.1.40
   H+ + Phosphoenolpyruvate + NDP -> Pyruvate + NTP  (cytosol)
   Genes: EGBHEG_06850 or EGBHEG_25260
   KEGG R02320; MetaNetX MNXR107441

29. ATP:D-fructose-6-phosphate 1-phosphotransferase (rxn00545_c0), EC 2.7.1.11
   ATP + D-fructose-6-phosphate -> H+ + ADP + D-fructose-1,6-bisphosphate  (cytosol)
   Genes: EGBHEG_06845 or EGBHEG_18480
   KEGG R00756; MetaNetX MNXR106666

30. 2,3-bisphospho-D-glycerate 2-phosphohydrolase (rxn01104_c0), EC 5.4.2.11, 3.1.3.13
   H2O + DPG -> Phosphate + 2 H+ + 3-Phosphoglycerate  (cytosol)
   Genes: EGBHEG_00010

31. 2-Phospho-D-glycerate 2,3-phosphomutase (rxn01106_c0), EC 5.4.2.12
   2-Phospho-D-glycerate <-> 3-Phosphoglycerate  (cytosol)
   Genes: EGBHEG_00010 or EGBHEG_25945
   KEGG R01518; MetaNetX MNXR102547

32. ATP:Sedoheptulose 7-phosphate 1-phosphotransferase (rxn01343_c0), EC 2.7.1.11
   ATP + Sedoheptulose7-phosphate -> H+ + ADP + Sedoheptulose 1,7-bisphosphate  (cytosol)
   Genes: EGBHEG_06845 or EGBHEG_18480
   KEGG R01843; MetaNetX MNXR102510

33. ATP:D-tagatose-6-phosphate 1-phosphotransferase (rxn02314_c0), EC 2.7.1.11
   ATP + D-Tagatose 6-phosphate -> H+ + ADP + D-Tagatose 1,6-biphosphate  (cytosol)
   Genes: EGBHEG_00460 or EGBHEG_06845 or EGBHEG_18480
   KEGG R03236; MetaNetX MNXR102509

34. 3-Phospho-D-erythronate hydro-lyase (rxn02936_c0), EC 4.2.1.11
   3-Phospho-D-erythronate <-> H2O + Phosphoenol-4-deoxy-3-tetrulosonate  (cytosol)
   Genes: EGBHEG_25955
   KEGG R04206; MetaNetX MNXR108733

35. ATP:D-fructose-6-phosphate 1-phosphotransferase (rxn15493_c0), EC 2.7.1.11
   ATP + 6-O-phosphonato-beta-D-fructofuranose -> H+ + ADP + 1,6-di-O-phosphonato-beta-D-fructofuranose  (cytosol)
   Genes: EGBHEG_06845 or EGBHEG_18480